One subsystem of iCN718 strain model 470.3357, a genome-scale metabolic model of Acinetobacter baumannii strain 470.3357: 11 reactions and 27 genes.

reaction | equation | compartment | EC | gene rule | PMID
Phenylalanine transaminase | 2-Oxoglutarate + L-Phenylalanine <=> L-Glutamate + Phenylpyruvate | cytosol | 2.6.1.1, 2.6.1.5, 2.6.1.57 | ABAYE0951 or ABAYE3130 or ABAYE3795 | -
Phenylpyruvate:oxygen oxidoreductase (hydroxylating,decarboxylating) | O2 + Phenylpyruvate => 2-Hydroxyphenylacetate + CO2 | cytosol | 1.13.11.27 | ABAYE0064 | -
FLAVO3 | 2-Hydroxyphenylacetate <=> 3-4-Dihydroxyphenylacetate | cytosol | - | ABAYE0129 or ABAYE0435 or ABAYE2606 or ABAYE2614 | -
N-Benzoylglycine amidohydrolase | N-Benzoylglycine + H2O <=> Benzoate + Glycine | cytosol | 3.5.1.32 | ABAYE3086 | -
GCN5 | CoA + Phenylacetylglycine <=> Glycine + Phenylacetyl-CoA | cytosol | - | ABAYE0497 or ABAYE0625 or ABAYE1513 or ABAYE1675 or ABAYE1715 or ABAYE2153 or ABAYE2367 or ABAYE2457 or ABAYE2483 or ABAYE3572 or ABAYE3588 or ABAYE3697 | -
Phenylacetate-CoA ligase | ATP C10H12N5O13P3 + CoA + Phenylacetic acid <=> AMP C10H12N5O7P + Phenylacetyl-CoA + Diphosphate | cytosol | 6.2.1.30 | ABAYE2366 | -
AOP | L-Phenylalanine <=> 2 Phenylacetamide C8H9NO | cytosol | - | ABAYE0619 | -
Amidase | H2O + 2 Phenylacetamide C8H9NO <=> Ammonium + Phenylacetic acid | cytosol | 3.5.1.11, 3.5.1.4 | ABAYE1700 or ABAYE2422 | -
Aldehyde dehydrogenase (phenylacetaldehyde, NAD) | H2O + NAD+ + Phenylacetaldehyde <=> 2 H+ + NADH + Phenylacetic acid | cytosol | 1.2.1.39, 1.2.1.5 | ABAYE1712 | -
CAOPTT | O2 + Phenethylamine <=> Hydrogen peroxide + Ammonium + Phenylacetaldehyde | cytosol | - | tynA | -
D Amino acid dehydrogenase  phe D | FAD + H2O + D-phenylalanine => FADH2 + Ammonium + Phenylpyruvate | cytosol | - | - | -

Subsystem: Phenylalanine metabolism